AGORA2 Campylobacter jejuni jejuni 81 176: Aminosugar metabolism
Organism: Campylobacter jejuni jejuni 81 176
9 reactions and 10 genes.

1. Glutamine-Fructose-6-Phosphate Transaminase (GF6PTA), EC 2.6.1.16
   D-Fructose 6-phosphate + L-glutamine → D-Glucosamine 6-phosphate + L-glutamate  (cytosol)
   Genes: 354242.17.1415.peg

2. UDP-N-Acetylglucosamine Diphosphorylase (UAGDP), EC 2.7.7.23
   N-Acetyl-D-glucosamine 1-phosphate + H+ + UTP → Diphosphate + UDP-N-acetyl-alpha-D-glucosamine(2-)  (cytosol)
   Genes: 354242.17.848_5_4.peg

3. UDP-N-acetylglucosamine 2-epimerase (UAG2E), EC 5.1.3.14
   UDP-N-acetyl-alpha-D-glucosamine(2-) ⇌ UDP-N-acetyl-D-mannosamine  (cytosol)
   Genes: 6666666.58933.peg.1154

4. UDP-N-acetyl-D-glucosamine 2-epimerase (Hydrolysis) (UAG2EMA), EC 3.2.1.183, 5.1.3.14, 5.1.3.7
   H2O + UDP-N-acetyl-alpha-D-glucosamine(2-) ⇌ N-acetyl-D-mannosamine + H+ + UDP  (cytosol)
   Genes: 6666666.58933.peg.1154

5. N-acetylneuraminate synthase (ACNAMS), EC 2.5.1.56, 4.1.3.19
   N-acetyl-D-mannosamine + H2O + Phosphoenolpyruvate → N-acetylneuraminate + phosphate  (cytosol)
   Genes: 6666666.58933.peg.1153

6. CMP Sialic Acid Synthase (CMPSAS), EC 2.7.7.43
   N-acetylneuraminate + CTP → CMP-N-acetyl-beta-neuraminate(2-) + Diphosphate  (cytosol)
   Genes: 6666666.58933.peg.1156 or 6666666.58933.peg.1155

7. UDP-N-Acetylglucosamine 4-Epimerase (UAG4E), EC 5.1.3.7
   UDP-N-acetyl-alpha-D-glucosamine(2-) ⇌ UDP-N-acetyl-D-galactosamine(2-)  (cytosol)
   Genes: 6666666.58933.peg.1415 or 6666666.58933.peg.1143

8. UDP-N-acetylglucosamine acyltransferase (UAGAAT), EC 2.3.1.129
   (R)-3-Hydroxytetradecanoyl-[acyl-carrier protein] + UDP-N-acetyl-alpha-D-glucosamine(2-) ⇌ acyl carrier protein + UDP-3-O-(3-hydroxytetradecanoyl)-N-acetylglucosamine  (cytosol)
   Genes: 6666666.58933.peg.322

9. UDP-N-acetylglucosamine 1-carboxyvinyltransferase (EC 2.5.1.7) (UAGCVT_r)
   Phosphoenolpyruvate + UDP-N-acetyl-alpha-D-glucosamine(2-) ⇌ phosphate + UDP-N-acetyl-3-O-(1-carboxyvinyl)-D-glucosamine  (cytosol)
   Genes: 6666666.58933.peg.876

Genes: 6666666.58933.peg.1153, 6666666.58933.peg.1156, 6666666.58933.peg.1155, 354242.17.1415.peg, 6666666.58933.peg.1154, 6666666.58933.peg.1415, 6666666.58933.peg.1143, 6666666.58933.peg.322, 6666666.58933.peg.876, 354242.17.848_5_4.peg